One subsystem of Bacteroides pyogenes DSM20611 (epalanques/MSBHH), a genome-scale metabolic model of Bacteroides pyogenes DSM 20611 = JCM 6294: 117 reactions and 18 genes.

reaction | equation | compartment | EC | gene rule | PMID
1-tetradecanoyl-sn-glycerol 3-phosphate O-acyltransferase (n-C12:0) | Dodecanoyl-ACP (n-C12:0ACP) + 1-acyl-sn-glycerol 3-phosphate(2-) → acyl carrier protein + 1,2-didodecanoyl-sn-glycerol 3-phosphate | cytosol | 2.3.1.51 | g.207059.CDS.639 | -
2-methylbutanoyl-CoA[acyl-carrier-protein] transferase | 2-methylbutanoyl-CoA(4-) + acyl carrier protein ⇌ CoA + 2-methylbutanoyl-ACP,2-methylbutyryl-ACP | cytosol | 2.3.1.180 | g.207059.CDS.1859 | -
14-methyl-hexa-decanoyl-ACP[acyl-carrier-protein] transferase | CoA + 14-methyl-hexa-decanoyl-ACP ⇌ acyl carrier protein + fa12coa,Anteiso-C17:0 CoA Anteisoheptadecanoyl-CoA | cytosol | 2.3.1.180 | g.207059.CDS.1859 | -
12-methyl-tetra-decanoyl-ACP[acyl-carrier-protein] transferase | CoA + 12-methyl-tetra-decanoyl-ACP ⇌ acyl carrier protein + fa4coa,Anteiso-C15:0 CoA Anteisopentadecanoyl-CoA | cytosol | 2.3.1.180 | g.207059.CDS.1859 | -
2-methylpropionyl-CoA[acyl-carrier-protein] transferase | acyl carrier protein + isobutyryl-CoA(4-) ⇌ CoA + 2-methylpropionyl-ACP,isobutyryl-ACP | cytosol | 2.3.1.180 | g.207059.CDS.1859 | -
14-methyl-pentadecanoyl-ACP[acyl-carrier-protein] transferase | CoA + 14-methyl-pentadecanoyl-ACP ⇌ acyl carrier protein + fa6coa,Iso-C16:0 CoA Isohexadecanoyl-CoA | cytosol | 2.3.1.180 | g.207059.CDS.1859 | -
15-methyl-hexa-decanoyl-ACP[acyl-carrier-protein] transferase | CoA + 15-methyl-hexa-decanoyl-ACP ⇌ acyl carrier protein + fa11coa, Iso-C17:0 CoA Isoheptadecanoyl-CoA | cytosol | 2.3.1.180 | g.207059.CDS.1859 | -
13-methyl-tetra-decanoyl-ACP[acyl-carrier-protein] transferase | CoA + 13-methyl-tetra-decanoyl-ACP ⇌ acyl carrier protein + fa3coa,Iso-C15:0 CoA Isopentadecanoyl-CoA | cytosol | 2.3.1.180 | g.207059.CDS.1859 | -
12-methyl-tridecanoyl-ACP[acyl-carrier-protein] transferase | CoA + 12-methyl-tridecanoyl-ACP ⇌ acyl carrier protein + fa1coa,Iso-C14:0 CoA Isotetradecanoyl-CoA | cytosol | 2.3.1.180 | g.207059.CDS.1859 | -
3-methylbutanoyl-CoA[acyl-carrier-protein] transferase | acyl carrier protein + Isovaleryl-CoA ⇌ CoA + 3-methylbutanoyl-ACP,isovaleryl-ACP | cytosol | 2.3.1.180 | g.207059.CDS.1859 | -
hexadecanoyl-ACP[acyl-carrier-protein] transferase | CoA + Palmitoyl-ACP (n-C16:0ACP) ⇌ acyl carrier protein + Palmitoyl-CoA (n-C16:0CoA) | cytosol | 2.3.1.180 | g.207059.CDS.1859 | -
stearyl-ACP[acyl-carrier-protein] transferase | CoA + Octadecanoyl-ACP (n-C18:0ACP) ⇌ acyl carrier protein + Stearoyl-CoA (n-C18:0CoA) | cytosol | 2.3.1.180 | g.207059.CDS.1859 | -
tetradecanoyl-ACP[acyl-carrier-protein] transferase | CoA + Myristoyl-ACP (n-C14:0ACP) ⇌ acyl carrier protein + Tetradecanoyl-CoA (n-C14:0CoA) | cytosol | 2.3.1.180 | g.207059.CDS.1859 | -
myristoyl-1-acylglycerol-3-phosphate O-acyltransferase | 1-tetradecanoyl-sn-glycerol 3-phosphate + Tetradecanoyl-CoA (n-C14:0CoA) → CoA + 1,2-ditetradecanoyl-sn-glycerol 3-phosphate | cytosol | 2.3.1.51 | g.207059.CDS.639 | -
CDP-diacylglycerol synthetase (n-C14:0) | H+ + 1,2-ditetradecanoyl-sn-glycerol 3-phosphate + CTP → Diphosphate + CDP-1,2-ditetradecanoylglycerol | cytosol | 2.7.7.41 | g.207059.CDS.50 | -
Phosphatidylglycerol synthase (n-C14:0) | CDP-1,2-ditetradecanoylglycerol + Glycerol 3-phosphate → H+ + CMP + Phosphatidylglycerophosphate (ditetradecanoyl, n-C14:0) | cytosol | 2.7.8.5 | g.207059.CDS.463 | -
phosphatidylglycerol phosphate phosphatase (n-C14:0) | H2O + Phosphatidylglycerophosphate (ditetradecanoyl, n-C14:0) → phosphate + Phosphatidylglycerol (ditetradecanoyl, n-C14:0) | cytosol | 3.1.3.27 | g.207059.CDS.546 | -
myristoyl-cardiolipin synthase | 2 Phosphatidylglycerol (ditetradecanoyl, n-C14:0) ⇌ Glycerol + cardiolipin (tetratetradecanoyl, n-C14:0) | cytosol | 2.7.8.- | g.207059.CDS.1639 or g.207059.CDS.1872 | -
palmitoyl-cardiolipin synthase | 2 Phosphatidylglycerol (dihexadecanoyl, n-C16:0) ⇌ Glycerol + cardiolipin (tetrahexadecanoyl, n-C16:0) | cytosol | 2.7.8.- | g.207059.CDS.1872 or g.207059.CDS.1639 | -
stearoyl-cardiolipin synthase | 2 Phosphatidylglycerol (dioctadecanoyl, n-C18:0) ⇌ Glycerol + cardiolipin (tetraoctadecanoyl, n-C18:0) | cytosol | 2.7.8.- | g.207059.CDS.1872 or g.207059.CDS.1639 | -
anteisopentadecanoyl-cardiolipin synthase | 2 Phosphatidylglycerol (12-methyl-tetradecanoyl, anteiso-C15) ⇌ Glycerol + cardiolipin (12-methyl-tetradecanoyl, anteiso-C15) | cytosol | 2.7.8.- | g.207059.CDS.1639 or g.207059.CDS.1872 | -
anteisoheptadecanoyl-cardiolipin synthase | 2 Phosphatidylglycerol (14-methyl-hexadecanoyl, anteiso-C17) ⇌ Glycerol + cardiolipin (14-methyl-hexadecanoyl, anteiso-C17) | cytosol | 2.7.8.- | g.207059.CDS.1872 or g.207059.CDS.1639 | -
isotetradecanoyl-cardiolipin synthase | 2 Phosphatidylglycerol (12-methyltridecanoyl, iso-C14) ⇌ Glycerol + cardiolipin (12-methyl-tridecanoyl, iso-C14) | cytosol | 2.7.8.- | g.207059.CDS.1639 or g.207059.CDS.1872 | -
isopentadecanoyl-cardiolipin synthase | 2 Phosphatidylglycerol (13-methyltetradecanoyl, iso-C15) ⇌ Glycerol + cardiolipin (13-methyl-tetradecanoyl, iso-C15) | cytosol | 2.7.8.- | g.207059.CDS.1639 or g.207059.CDS.1872 | -
isohexadecanoyl-cardiolipin synthase | 2 Phosphatidylglycerol (14-methylpentadecanoyl, iso-C16) ⇌ Glycerol + cardiolipin (14-methyl-pentadecanoyl, iso-C16) | cytosol | 2.7.8.- | g.207059.CDS.1639 or g.207059.CDS.1872 | -
isoheptadecanoyl-cardiolipin synthase | 2 Phosphatidylglycerol (15-methyl-hexadecanoyl, iso-C17) ⇌ Glycerol + cardiolipin (15-methyl-hexadecanoyl, iso-C17) | cytosol | 2.7.8.- | g.207059.CDS.1872 or g.207059.CDS.1639 | -
glycerol kinase | ATP + Glycerol → H+ + ADP + Glycerol 3-phosphate | cytosol | 2.1.4.1 | g.207059.CDS.2633 | -
anteisoheptadecanoyl-glycerol-3-phosphate O-acyltransferase | fa12coa,Anteiso-C17:0 CoA Anteisoheptadecanoyl-CoA + Glycerol 3-phosphate → CoA + 1-anteisoheptadecanoyl-sn-glycerol 3-phosphate (14-methyl-hexadecanoyl, anteiso-C17) | cytosol | 2.3.1.15 | unknown gene | -
anteisoheptadecanoyl-1-acylglycerol-3-phosphate O-acyltransferase | 1-anteisoheptadecanoyl-sn-glycerol 3-phosphate (14-methyl-hexadecanoyl, anteiso-C17) + fa12coa,Anteiso-C17:0 CoA Anteisoheptadecanoyl-CoA → CoA + 1,2-dianteisoheptadecanoyl-sn-glycerol 3-phosphate (14-methyl-hexadecanoyl, anteiso-C17) | cytosol | 2.3.1.51 | g.207059.CDS.639 | -
anteisoheptadecanoyl-phosphatidate cytidylyltransferase | H+ + 1,2-dianteisoheptadecanoyl-sn-glycerol 3-phosphate (14-methyl-hexadecanoyl, anteiso-C17) + CTP → Diphosphate + CDP-1,2-dianteisoheptadecanoylglycerol (14-methyl-hexadecanoyl, anteiso-C17) | cytosol | 2.7.7.41 | g.207059.CDS.50 | -
anteisoheptadecanoyl-CDPdiacylglycerolsn-glycerol-3-phosphate 3-phosphatidyltransferase | CDP-1,2-dianteisoheptadecanoylglycerol (14-methyl-hexadecanoyl, anteiso-C17) + Glycerol 3-phosphate → H+ + CMP + Phosphatidylglycerophosphate (14-methyl-hexadecanoyl, anteiso-C17) | cytosol | 2.7.8.5 | g.207059.CDS.463 | -
anteisoheptadecanoyl-Phosphatidylglycerophosphate phosphohydrolase | H2O + Phosphatidylglycerophosphate (14-methyl-hexadecanoyl, anteiso-C17) → phosphate + Phosphatidylglycerol (14-methyl-hexadecanoyl, anteiso-C17) | cytosol | 3.1.3.27 | g.207059.CDS.546 | -
anteisoheptadecanoyl-CDPdiacylglycerol-serine O-phosphatidyltransferase | CDP-1,2-dianteisoheptadecanoylglycerol (14-methyl-hexadecanoyl, anteiso-C17) + L-serine → H+ + CMP + Phosphatidylserine (14-methyl-hexadecanoyl, anteiso-C17) | cytosol | 2.7.8.8 | g.207059.CDS.2158 | -
anteisoheptadecanoyl-phosphatidylserine decarboxylase | H+ + Phosphatidylserine (14-methyl-hexadecanoyl, anteiso-C17) → CO2 + Phosphatidylethanolamine (14-methyl-hexadecanoyl, anteiso-C17) | cytosol | 4.1.1.65 | g.207059.CDS.2003 | -
isoheptadecanoyl-glycerol-3-phosphate O-acyltransferase | fa11coa, Iso-C17:0 CoA Isoheptadecanoyl-CoA + Glycerol 3-phosphate → CoA + 1-isoheptadecanoyl-sn-glycerol 3-phosphate (15-methyl-hexadecanoyl, iso-C17) | cytosol | 2.3.1.15 | unknown gene | -
isoheptadecanoyl-1-acylglycerol-3-phosphate O-acyltransferase | fa11coa, Iso-C17:0 CoA Isoheptadecanoyl-CoA + 1-isoheptadecanoyl-sn-glycerol 3-phosphate (15-methyl-hexadecanoyl, iso-C17) → CoA + 1,2-diisoheptadecanoyl-sn-glycerol 3-phosphate (15-methyl-hexadecanoyl, iso-C17) | cytosol | 2.3.1.51 | g.207059.CDS.639 | -
isoheptadecanoyl-phosphatidate cytidylyltransferase | H+ + 1,2-diisoheptadecanoyl-sn-glycerol 3-phosphate (15-methyl-hexadecanoyl, iso-C17) + CTP → Diphosphate + CDP-1,2-diisoheptadecanoylglycerol (15-methyl-hexadecanoyl, iso-C17) | cytosol | 2.7.7.41 | g.207059.CDS.50 | -
isoheptadecanoyl-CDPdiacylglycerolsn-glycerol-3-phosphate 3-phosphatidyltransferase | CDP-1,2-diisoheptadecanoylglycerol (15-methyl-hexadecanoyl, iso-C17) + Glycerol 3-phosphate → H+ + CMP + Phosphatidylglycerophosphate (15-methyl-hexadecanoyl, iso-C17) | cytosol | 2.7.8.5 | g.207059.CDS.463 | -
isoheptadecanoyl-Phosphatidylglycerophosphate phosphohydrolase | H2O + Phosphatidylglycerophosphate (15-methyl-hexadecanoyl, iso-C17) → phosphate + Phosphatidylglycerol (15-methyl-hexadecanoyl, iso-C17) | cytosol | 3.1.3.27 | g.207059.CDS.546 | -
isoheptadecanoyl-CDPdiacylglycerol-serine O-phosphatidyltransferase | CDP-1,2-diisoheptadecanoylglycerol (15-methyl-hexadecanoyl, iso-C17) + L-serine → H+ + CMP + Phosphatidylserine (15-methyl-hexadecanoyl, iso-C17) | cytosol | 2.7.8.8 | g.207059.CDS.2158 | -
isoheptadecanoyl-phosphatidylserine decarboxylase | H+ + Phosphatidylserine (15-methyl-hexadecanoyl, iso-C17) → CO2 + Phosphatidylethanolamine (15-methyl-hexadecanoyl, iso-C17) | cytosol | 4.1.1.65 | g.207059.CDS.2003 | -
glycerol-3-phosphate dehydrogenase (NAD) | NAD+ + Glycerol 3-phosphate ⇌ H+ + NADH + Dihydroxyacetone phosphate | cytosol | 1.1.1.94 | g.207059.CDS.1823 or g.207059.CDS.1823 | -
alkaline phosphatase | H2O + Dihydroxyacetone phosphate → phosphate + glycerone | cytosol | 3.1.3.1 | g.207059.CDS.3111 or g.207059.CDS.2631 or g.207059.CDS.1975 | -
glycerol-3-phosphate dehydrogenase (NADP) | NADP+ + Glycerol 3-phosphate ⇌ H+ + NADPH + Dihydroxyacetone phosphate | cytosol | 1.1.1.94 | g.207059.CDS.1823 or g.207059.CDS.1823 | -
glycerol-3-phosphate dehydrogenase (ubiquinone-8) | Ubiquinone-8 + Glycerol 3-phosphate → Dihydroxyacetone phosphate + Ubiquinol-8 | cytosol | 1.1.99.5 | g.207059.CDS.2618 and g.207059.CDS.2837 | -
glycerol-3-phosphate dehydrogenase (menaquinone-8) | Menaquinone 8 + Glycerol 3-phosphate → Dihydroxyacetone phosphate + Menaquinol 8 | cytosol | 1.1.99.5 | g.207059.CDS.2837 and g.207059.CDS.2618 | -
glycerol-3-phosphate dehydrogenase (demethylmenaquinone-8) | 2-Demethylmenaquinone 8 + Glycerol 3-phosphate → Dihydroxyacetone phosphate + 2-Demethylmenaquinol 8 | cytosol | 1.1.99.5 | g.207059.CDS.2837 and g.207059.CDS.2618 | -
Phosphatidylglycerol synthase (n-C12:0) | CDP-1,2-didodecanoylglycerol + Glycerol 3-phosphate → H+ + CMP + Phosphatidylglycerophosphate (didodecanoyl, n-C12:0) | cytosol | 2.7.8.5 | g.207059.CDS.463 | -
phosphatidylglycerol phosphate phosphatase (n-C14:0) | H2O + Phosphatidylglycerophosphate (didodecanoyl, n-C12:0) → phosphate + Phosphatidylglycerol (didodecanoyl, n-C12:0) | cytosol | 3.1.3.27 | g.207059.CDS.546 | -
Phosphatidylglycerol synthase (n-C14:1) | CDP-1,2-ditetradec-7-enoylglycerol + Glycerol 3-phosphate → H+ + CMP + Phosphatidylglycerophosphate (ditetradec-7-enoyl, n-C14:1) | cytosol | 2.7.8.5 | g.207059.CDS.463 | -
phosphatidylglycerol phosphate phosphatase (n-C14:1) | H2O + Phosphatidylglycerophosphate (ditetradec-7-enoyl, n-C14:1) → phosphate + Phosphatidylglycerol (ditetradec-7-enoyl, n-C14:1) | cytosol | 3.1.3.27 | g.207059.CDS.546 | -
Phosphatidylglycerol synthase (n-C16:0) | CDP-1,2-dihexadecanoylglycerol + Glycerol 3-phosphate → H+ + CMP + Phosphatidylglycerophosphate (dihexadecanoyl, n-C16:0) | cytosol | 2.7.8.5 | g.207059.CDS.463 | -
phosphatidylglycerol phosphate phosphatase (n-C16:0) | H2O + Phosphatidylglycerophosphate (dihexadecanoyl, n-C16:0) → phosphate + Phosphatidylglycerol (dihexadecanoyl, n-C16:0) | cytosol | 3.1.3.27 | g.207059.CDS.546 | -
Phosphatidylglycerol synthase (n-C16:1) | CDP-1,2-dihexadec-9-enoylglycerol + Glycerol 3-phosphate → H+ + CMP + Phosphatidylglycerophosphate (dihexadec-9-enoyl, n-C16:1) | cytosol | 2.7.8.5 | g.207059.CDS.463 | -
phosphatidylglycerol phosphate phosphatase (n-C16:1) | H2O + Phosphatidylglycerophosphate (dihexadec-9-enoyl, n-C16:1) → phosphate + Phosphatidylglycerol (dihexadec-9-enoyl, n-C16:1) | cytosol | 3.1.3.27 | g.207059.CDS.546 | -
Phosphatidylglycerol synthase (n-C18:0) | CDP-1,2-dioctadecanoylglycerol + Glycerol 3-phosphate → H+ + CMP + Phosphatidylglycerophosphate (dioctadecanoyl, n-C18:0) | cytosol | 2.7.8.5 | g.207059.CDS.463 | -
phosphatidylglycerol phosphate phosphatase (n-C18:0) | H2O + Phosphatidylglycerophosphate (dioctadecanoyl, n-C18:0) → phosphate + Phosphatidylglycerol (dioctadecanoyl, n-C18:0) | cytosol | 3.1.3.27 | g.207059.CDS.546 | -
Phosphatidylglycerol synthase (n-C18:1) | CDP-1,2-dioctadec-11-enoylglycerol + Glycerol 3-phosphate → H+ + CMP + Phosphatidylglycerophosphate (dioctadec-11-enoyl, n-C18:1) | cytosol | 2.7.8.5 | g.207059.CDS.463 | -
phosphatidylglycerol phosphate phosphatase (n-C18:1) | H2O + Phosphatidylglycerophosphate (dioctadec-11-enoyl, n-C18:1) → phosphate + Phosphatidylglycerol (dioctadec-11-enoyl, n-C18:1) | cytosol | 3.1.3.27 | g.207059.CDS.546 | -
anteisopentadecanoyl-CDPdiacylglycerolsn-glycerol-3-phosphate 3-phosphatidyltransferase | CDP-1,2-dianteisopentadecanoylglycerol (12-methyl-tetradecanoyl, anteiso-C15) + Glycerol 3-phosphate → H+ + CMP + Phosphatidylglycerophosphate (12-methyl-tetradecanoyl, anteiso-C15) | cytosol | 2.7.8.5 | g.207059.CDS.463 | -
anteisopentadecanoyl-Phosphatidylglycerophosphate phosphohydrolase | H2O + Phosphatidylglycerophosphate (12-methyl-tetradecanoyl, anteiso-C15) → phosphate + Phosphatidylglycerol (12-methyl-tetradecanoyl, anteiso-C15) | cytosol | 3.1.3.27 | g.207059.CDS.546 | -
isotetradecanoyl-CDPdiacylglycerolsn-glycerol-3-phosphate 3-phosphatidyltransferase | CDP-1,2-diisotetradecanoylglycerol (12-methyl-tridecanoyl, iso-C14) + Glycerol 3-phosphate → H+ + CMP + Phosphatidylglycerophosphate (12-methyltridecanoyl, iso-C14) | cytosol | 2.7.8.5 | g.207059.CDS.463 | -
isotetradecanoyl-Phosphatidylglycerophosphate phosphohydrolase | H2O + Phosphatidylglycerophosphate (12-methyltridecanoyl, iso-C14) → phosphate + Phosphatidylglycerol (12-methyltridecanoyl, iso-C14) | cytosol | 3.1.3.27 | g.207059.CDS.546 | -
isopentadecanoyl-CDPdiacylglycerolsn-glycerol-3-phosphate 3-phosphatidyltransferase | CDP-1,2-diisopentadecanoylglycerol (13-methyl-tetradecanoyl, iso-C15) + Glycerol 3-phosphate → H+ + CMP + Phosphatidylglycerophosphate (13-methyltetradecanoyl, iso-C15) | cytosol | 2.7.8.5 | g.207059.CDS.463 | -
isopentadecanoyl-Phosphatidylglycerophosphate phosphohydrolase | H2O + Phosphatidylglycerophosphate (13-methyltetradecanoyl, iso-C15) → phosphate + Phosphatidylglycerol (13-methyltetradecanoyl, iso-C15) | cytosol | 3.1.3.27 | g.207059.CDS.546 | -
isohexadecanoyl-CDPdiacylglycerolsn-glycerol-3-phosphate 3-phosphatidyltransferase | CDP-1,2-diisohexadecanoylglycerol (14-methyl-pentadecanoyl, iso-C16) + Glycerol 3-phosphate → H+ + CMP + Phosphatidylglycerophosphate (14-methylpentadecanoyl, iso-C16) | cytosol | 2.7.8.5 | g.207059.CDS.463 | -
isohexadecanoyl-Phosphatidylglycerophosphate phosphohydrolase | H2O + Phosphatidylglycerophosphate (14-methylpentadecanoyl, iso-C16) → phosphate + Phosphatidylglycerol (14-methylpentadecanoyl, iso-C16) | cytosol | 3.1.3.27 | g.207059.CDS.546 | -
glycerol-3-phosphate acyltransferase (C14:0) | Myristoyl-ACP (n-C14:0ACP) + Glycerol 3-phosphate → acyl carrier protein + 1-tetradecanoyl-sn-glycerol 3-phosphate | cytosol | 2.3.1.15 | - | -
1-tetradecanoyl-sn-glycerol 3-phosphate O-acyltransferase (n-C14:0) | Myristoyl-ACP (n-C14:0ACP) + 1-tetradecanoyl-sn-glycerol 3-phosphate → acyl carrier protein + 1,2-ditetradecanoyl-sn-glycerol 3-phosphate | cytosol | 2.3.1.51 | g.207059.CDS.639 | -
glycerol 3 phosphate dehydrogenase FAD irreversible | FAD + Glycerol 3-phosphate → Dihydroxyacetone phosphate + FADH2 | cytosol | - | g.207059.CDS.2837 or g.207059.CDS.2618 | -
Phosphatidylserine syntase (n-C14:0) | CDP-1,2-ditetradecanoylglycerol + L-serine → H+ + CMP + phosphatidylserine (ditetradecanoyl, n-C14:0) | cytosol | 2.7.8.8 | g.207059.CDS.2158 | -
Phosphatidylserine decarboxylase (n-C14:0) | H+ + phosphatidylserine (ditetradecanoyl, n-C14:0) → CO2 + phosphatidylethanolamine (ditetradecanoyl, n-C14:0) | cytosol | 4.1.1.65 | g.207059.CDS.2003 | -
stearoyl-1-acylglycerol-3-phosphate O-acyltransferase | Stearoyl-CoA (n-C18:0CoA) + 1-octadecanoyl-sn-glycerol 3-phosphate → CoA + 1,2-dioctadecanoyl-sn-glycerol 3-phosphate | cytosol | 2.3.1.51 | g.207059.CDS.639 | -
CDP-diacylglycerol synthetase (n-C18:0) | H+ + 1,2-dioctadecanoyl-sn-glycerol 3-phosphate + CTP → Diphosphate + CDP-1,2-dioctadecanoylglycerol | cytosol | 2.7.7.41 | g.207059.CDS.50 | -
Phosphatidylserine syntase (n-C18:0) | CDP-1,2-dioctadecanoylglycerol + L-serine → H+ + CMP + phosphatidylserine (dioctadecanoyl, n-C18:0) | cytosol | 2.7.8.8 | g.207059.CDS.2158 | -
Phosphatidylserine decarboxylase (n-C18:0) | H+ + phosphatidylserine (dioctadecanoyl, n-C18:0) → CO2 + phosphatidylethanolamine (dioctadecanoyl, n-C18:0) | cytosol | 4.1.1.65 | g.207059.CDS.2003 | -
palmitoyl-1-acylglycerol-3-phosphate O-acyltransferase | Palmitoyl-CoA (n-C16:0CoA) + 1-hexadecanoyl-sn-glycerol 3-phosphate → CoA + 1,2-dihexadecanoyl-sn-glycerol 3-phosphate | cytosol | 2.3.1.51 | g.207059.CDS.639 | -
CDP-diacylglycerol synthetase (n-C16:0) | H+ + 1,2-dihexadecanoyl-sn-glycerol 3-phosphate + CTP → Diphosphate + CDP-1,2-dihexadecanoylglycerol | cytosol | 2.7.7.41 | g.207059.CDS.50 | -
Phosphatidylserine syntase (n-C16:0) | CDP-1,2-dihexadecanoylglycerol + L-serine → H+ + CMP + phosphatidylserine (dihexadecanoyl, n-C16:0) | cytosol | 2.7.8.8 | g.207059.CDS.2158 | -
Phosphatidylserine decarboxylase (n-C16:0) | H+ + phosphatidylserine (dihexadecanoyl, n-C16:0) → CO2 + phosphatidylethanolamine (dihexadecanoyl, n-C16:0) | cytosol | 4.1.1.65 | g.207059.CDS.2003 | -
isotetradecanoyl-1-acylglycerol-3-phosphate O-acyltransferase | fa1coa,Iso-C14:0 CoA Isotetradecanoyl-CoA + 1-isotetradecanoyl-sn-glycerol 3-phosphate (12-methyl-tridecanoyl, iso-C14) → H+ + CoA + 1,2-diisotetradecanoyl-sn-glycerol 3-phosphate (12-methyl-tridecanoyl, iso-C14) | cytosol | 2.3.1.51 | g.207059.CDS.639 | -
isotetradecanoyl-phosphatidate cytidylyltransferase | H+ + 1,2-diisotetradecanoyl-sn-glycerol 3-phosphate (12-methyl-tridecanoyl, iso-C14) + CTP → Diphosphate + CDP-1,2-diisotetradecanoylglycerol (12-methyl-tridecanoyl, iso-C14) | cytosol | 2.7.7.41 | g.207059.CDS.50 | -
isotetradecanoyl-CDPdiacylglycerol-serine O-phosphatidyltransferase | CDP-1,2-diisotetradecanoylglycerol (12-methyl-tridecanoyl, iso-C14) + L-serine → H+ + CMP + Phosphatidylserine (12-methyl-tridecanoyl, iso-C14) | cytosol | 2.7.8.8 | g.207059.CDS.2158 | -
isotetradecanoyl-phosphatidylserine decarboxylase | H+ + Phosphatidylserine (12-methyl-tridecanoyl, iso-C14) → CO2 + Phosphatidylethanolamine (12-methyl-tridecanoyl, iso-C14) | cytosol | 4.1.1.65 | g.207059.CDS.2003 | -
isopentadecanoyl-1-acylglycerol-3-phosphate O-acyltransferase | fa3coa,Iso-C15:0 CoA Isopentadecanoyl-CoA + 1-isopentadecanoyl-sn-glycerol 3-phosphate (13-methyl-tetradecanoyl, iso-C15) → H+ + CoA + 1,2-diisopentadecanoyl-sn-glycerol 3-phosphate (13-methyl-tetradecanoyl, iso-C15) | cytosol | 2.3.1.51 | g.207059.CDS.639 | -
isopentadecanoyl-phosphatidate cytidylyltransferase | H+ + 1,2-diisopentadecanoyl-sn-glycerol 3-phosphate (13-methyl-tetradecanoyl, iso-C15) + CTP → Diphosphate + CDP-1,2-diisopentadecanoylglycerol (13-methyl-tetradecanoyl, iso-C15) | cytosol | 2.7.7.41 | g.207059.CDS.50 | -
isopentadecanoyl-CDPdiacylglycerol-serine O-phosphatidyltransferase | CDP-1,2-diisopentadecanoylglycerol (13-methyl-tetradecanoyl, iso-C15) + L-serine → H+ + CMP + Phosphatidylserine (13-methyl-tetradecanoyl, iso-C15) | cytosol | 2.7.8.8 | g.207059.CDS.2158 | -
isopentadecanoyl-phosphatidylserine decarboxylase | H+ + Phosphatidylserine (13-methyl-tetradecanoyl, iso-C15) → CO2 + Phosphatidylethanolamine (13-methyl-tetradecanoyl, iso-C15) | cytosol | 4.1.1.65 | g.207059.CDS.2003 | -
isohexadecanoyl-1-acylglycerol-3-phosphate O-acyltransferase | fa6coa,Iso-C16:0 CoA Isohexadecanoyl-CoA + 1-isohexadecanoyl-sn-glycerol 3-phosphate (14-methyl-pentadecanoyl, iso-C16) → H+ + CoA + 1,2-diisohexadecanoyl-sn-glycerol 3-phosphate (14-methyl-pentadecanoyl, iso-C16) | cytosol | 2.3.1.51 | g.207059.CDS.639 | -
isohexadecanoyl-phosphatidate cytidylyltransferase | H+ + 1,2-diisohexadecanoyl-sn-glycerol 3-phosphate (14-methyl-pentadecanoyl, iso-C16) + CTP → Diphosphate + CDP-1,2-diisohexadecanoylglycerol (14-methyl-pentadecanoyl, iso-C16) | cytosol | 2.7.7.41 | g.207059.CDS.50 | -
isohexadecanoyl-CDPdiacylglycerol-serine O-phosphatidyltransferase | CDP-1,2-diisohexadecanoylglycerol (14-methyl-pentadecanoyl, iso-C16) + L-serine → H+ + CMP + Phosphatidylserine (14-methyl-pentadecanoyl, iso-C16) | cytosol | 2.7.8.8 | g.207059.CDS.2158 | -
isohexadecanoyl-phosphatidylserine decarboxylase | H+ + Phosphatidylserine (14-methyl-pentadecanoyl, iso-C16) → CO2 + Phosphatidylethanolamine (14-methyl-pentadecanoyl, iso-C16) | cytosol | 4.1.1.65 | g.207059.CDS.2003 | -
anteisopentadecanoyl-1-acylglycerol-3-phosphate O-acyltransferase | 1-anteisopentadecanoyl-sn-glycerol 3-phosphate (12-methyl-tetradecanoyl, anteiso-C15) + fa4coa,Anteiso-C15:0 CoA Anteisopentadecanoyl-CoA → H+ + CoA + 1,2-dianteisopentadecanoyl-sn-glycerol 3-phosphate (12-methyl-tetradecanoyl, anteiso-C15) | cytosol | 2.3.1.51 | g.207059.CDS.639 | -
anteisopentadecanoyl-phosphatidate cytidylyltransferase | H+ + 1,2-dianteisopentadecanoyl-sn-glycerol 3-phosphate (12-methyl-tetradecanoyl, anteiso-C15) + CTP → Diphosphate + CDP-1,2-dianteisopentadecanoylglycerol (12-methyl-tetradecanoyl, anteiso-C15) | cytosol | 2.7.7.41 | g.207059.CDS.50 | -
anteisopentadecanoyl-CDPdiacylglycerol-serine O-phosphatidyltransferase | CDP-1,2-dianteisopentadecanoylglycerol (12-methyl-tetradecanoyl, anteiso-C15) + L-serine → H+ + CMP + Phosphatidylserine (12-methyl-tetradecanoyl, anteiso-C15) | cytosol | 2.7.8.8 | g.207059.CDS.2158 | -
anteisopentadecanoyl-phosphatidylserine decarboxylase | H+ + Phosphatidylserine (12-methyl-tetradecanoyl, anteiso-C15) → CO2 + Phosphatidylethanolamine (12-methyl-tetradecanoyl, anteiso-C15) | cytosol | 4.1.1.65 | g.207059.CDS.2003 | -
CDP-diacylglycerol synthetase (n-C12:0) | H+ + 1,2-didodecanoyl-sn-glycerol 3-phosphate + CTP → Diphosphate + CDP-1,2-didodecanoylglycerol | cytosol | 2.7.7.41 | g.207059.CDS.50 | -
Phosphatidylserine syntase (n-C12:0) | CDP-1,2-didodecanoylglycerol + L-serine → H+ + CMP + phosphatidylserine (didodecanoyl, n-C12:0) | cytosol | 2.7.8.8 | g.207059.CDS.2158 | -
Phosphatidylserine decarboxylase (n-C12:0) | H+ + phosphatidylserine (didodecanoyl, n-C12:0) → CO2 + phosphatidylethanolamine (didodecanoyl, n-C12:0) | cytosol | 4.1.1.65 | g.207059.CDS.2003 | -
1-tetradec-7-enoyl-sn-glycerol 3-phosphate O-acyltransferase (n-C14:1) | 1-tetradec-7-enoyl-sn-glycerol 3-phosphate + cis-tetradec-7-enoyl-[acyl-carrier protein] (n-C14:1) → acyl carrier protein + 1,2-ditetradec-7-enoyl-sn-glycerol 3-phosphate | cytosol | 2.3.1.51 | g.207059.CDS.639 | -
CDP-diacylglycerol synthetase (n-C14:1) | H+ + 1,2-ditetradec-7-enoyl-sn-glycerol 3-phosphate + CTP → Diphosphate + CDP-1,2-ditetradec-7-enoylglycerol | cytosol | 2.7.7.41 | g.207059.CDS.50 | -
Phosphatidylserine syntase (n-C14:1) | CDP-1,2-ditetradec-7-enoylglycerol + L-serine → H+ + CMP + phosphatidylserine (ditetradec-7-enoyl, n-C14:1) | cytosol | 2.7.8.8 | g.207059.CDS.2158 | -
Phosphatidylserine decarboxylase (n-C14:1) | H+ + phosphatidylserine (ditetradec-7-enoyl, n-C14:1) → CO2 + phosphatidylethanolamine (ditetradec-7-enoyl, n-C14:1) | cytosol | 4.1.1.65 | g.207059.CDS.2003 | -
1-hexadecanoyl-sn-glycerol 3-phosphate O-acyltransferase (n-C16:0) | Palmitoyl-ACP (n-C16:0ACP) + 1-hexadecanoyl-sn-glycerol 3-phosphate → acyl carrier protein + 1,2-dihexadecanoyl-sn-glycerol 3-phosphate | cytosol | 2.3.1.51 | g.207059.CDS.639 | -
1-hexadec-7-enoyl-sn-glycerol 3-phosphate O-acyltransferase (n-C16:1) | 1-hexadec-9-enoyl-sn-glycerol 3-phosphate + cis-hexadec-9-enoyl-[acyl-carrier protein] (n-C16:1) → acyl carrier protein + 1,2-dihexadec-9-enoyl-sn-glycerol 3-phosphate | cytosol | 2.3.1.51 | g.207059.CDS.639 | -
CDP-diacylglycerol synthetase (n-C16:1) | H+ + 1,2-dihexadec-9-enoyl-sn-glycerol 3-phosphate + CTP → Diphosphate + CDP-1,2-dihexadec-9-enoylglycerol | cytosol | 2.7.7.41 | g.207059.CDS.50 | -
Phosphatidylserine syntase (n-C16:1) | CDP-1,2-dihexadec-9-enoylglycerol + L-serine → H+ + CMP + phosphatidylserine (dihexadec-9-enoyl, n-C16:1) | cytosol | 2.7.8.8 | g.207059.CDS.2158 | -
Phosphatidylserine decarboxylase (n-C16:1) | H+ + phosphatidylserine (dihexadec-9-enoyl, n-C16:1) → CO2 + phosphatidylethanolamine (dihexadec-9enoyl, n-C16:1) | cytosol | 4.1.1.65 | g.207059.CDS.2003 | -
1-octadecanoyl-sn-glycerol 3-phosphate O-acyltransferase (n-C18:0) | 1-octadecanoyl-sn-glycerol 3-phosphate + Octadecanoyl-ACP (n-C18:0ACP) → acyl carrier protein + 1,2-dioctadecanoyl-sn-glycerol 3-phosphate | cytosol | 2.3.1.51 | g.207059.CDS.639 | -
1-octadec-7-enoyl-sn-glycerol 3-phosphate O-acyltransferase (n-C18:1) | 1-octadec-11-enoyl-sn-glycerol 3-phosphate + cis-octadec-11-enoyl-[acyl-carrier protein] (n-C18:1) → acyl carrier protein + 1,2-dioctadec-11-enoyl-sn-glycerol 3-phosphate | cytosol | 2.3.1.51 | g.207059.CDS.639 | -
CDP-diacylglycerol synthetase (n-C18:1) | H+ + 1,2-dioctadec-11-enoyl-sn-glycerol 3-phosphate + CTP → Diphosphate + CDP-1,2-dioctadec-11-enoylglycerol | cytosol | 2.7.7.41 | g.207059.CDS.50 | -
Phosphatidylserine syntase (n-C18:1) | CDP-1,2-dioctadec-11-enoylglycerol + L-serine → H+ + CMP + phosphatidylserine (dioctadec-11-enoyl, n-C18:1) | cytosol | 2.7.8.8 | g.207059.CDS.2158 | -
Phosphatidylserine decarboxylase (n-C18:1) | H+ + phosphatidylserine (dioctadec-11-enoyl, n-C18:1) → CO2 + phosphatidylethanolamine (dioctadec-11-enoyl, n-C18:1) | cytosol | 4.1.1.65 | g.207059.CDS.2003 | -
Glycerophosphodiester phosphodiesterase (Glycerophosphocholine) | H2O + sn-Glycero-3-phosphocholine → H+ + Choline + Glycerol 3-phosphate | cytosol | 3.1.4.46 | g.207059.CDS.72 | -
Glycerophosphodiester phosphodiesterase (Glycerophosphoethanolamine) | H2O + sn-Glycero-3-phosphoethanolamine → H+ + etha + Glycerol 3-phosphate | cytosol | 3.1.4.46 | g.207059.CDS.72 | -
Glycerophosphodiester phosphodiesterase (Glycerophosphoglycerol) | H2O + Glycerophosphoglycerol → H+ + Glycerol + Glycerol 3-phosphate | cytosol | 3.1.4.46 | g.207059.CDS.72 | -
phosphoethanolamine cytidyltransferase | H+ + CTP + O-phosphonatoethanaminium(1-) → Diphosphate + CDP-ethanolamine(1-) | cytosol | 2.7.7.14 | g.207059.CDS.1583 | -

Genes: g.207059.CDS.1859, g.207059.CDS.639, g.207059.CDS.3111, g.207059.CDS.2631, g.207059.CDS.1975, g.207059.CDS.1639, g.207059.CDS.1872, g.207059.CDS.50, g.207059.CDS.1823, g.207059.CDS.2618, g.207059.CDS.2837, g.207059.CDS.2633, g.207059.CDS.72, g.207059.CDS.1583, g.207059.CDS.546, g.207059.CDS.463, g.207059.CDS.2003, g.207059.CDS.2158

Subsystem: Glycerophospholipid metabolism